Citric Acid Cycle in Achromobacter xylosoxidans
Subsystem of Achromobacter xylosoxidans GCA_014353695.1 (cristalzucsd/Achromobacter_xylosoxidans), a genome-scale metabolic model of Achromobacter xylosoxidans. It holds 9 reactions and 22 genes.
The model file names no subsystems; reactions are grouped by the subsystem or pathway that their identifiers have in BiGG, VMH, KEGG or MetaCyc, so a group may be only a fragment of its pathway.

- Fumarate + 2-Demethylmenaquinol 8 -> 2-Demethylmenaquinone 8 + Succinate in the cytoplasm. Fumarate reductase (EC 1.3.99.1), encoded by G_MBD0871894__46__1 or G_MBD0871515__46__1 or G_MBD0871515__46__1.
- ATP + Succinate + CoA <-> ADP + Phosphate + Succinyl-CoA in the cytoplasm. Succinyl-CoA synthetase (ADP-forming) (EC 6.2.1.5), encoded by G_MBD0870952__46__1 and G_MBD0870951__46__1.
- Fumarate + H2O <-> L-Malate in the cytoplasm. Fumarase (EC 4.2.1.2), encoded by G_MBD0869522__46__1 or G_MBD0869522__46__1 or G_MBD0869522__46__1.
- NAD+ + L-Malate <-> H+ + Oxaloacetate + NADH in the cytoplasm. Malate dehydrogenase (EC 1.1.1.37, 1.1.1.299), encoded by G_MBD0871200__46__1 or G_MBD0872051__46__1 or G_MBD0871581__46__1 or G_MBD0867196__46__1.
- Acetyl-CoA + H2O + Oxaloacetate -> H+ + Citrate + CoA in the cytoplasm. Citrate synthase (EC 2.3.3.16, 2.3.3.1, 2.3.3.3), encoded by G_MBD0872044__46__1.
- Citrate <-> H2O + Cis-Aconitate in the cytoplasm. Aconitase (half-reaction A, Citrate hydro-lyase) (EC 4.2.1.3), encoded by G_MBD0869497__46__1 or G_MBD0869483__46__1 or G_MBD0870198__46__1.
- H2O + Cis-Aconitate <-> Isocitrate in the cytoplasm. Aconitase (half-reaction B, Isocitrate hydro-lyase) (EC 4.2.1.3), encoded by G_MBD0869497__46__1 or G_MBD0869483__46__1 or G_MBD0870198__46__1.
- NADP+ + Isocitrate <-> 2-Oxoglutarate + NADPH + CO2 in the cytoplasm. Isocitrate dehydrogenase (NADP) (EC 1.1.1.42), encoded by G_MBD0868585__46__1 or G_MBD0866751__46__1.
- 2-Oxoglutarate + NAD+ + CoA -> NADH + CO2 + Succinyl-CoA in the cytoplasm. 2-Oxogluterate dehydrogenase (EC 1.2.1.52, 2.3.1.61, 1.8.1.4, 1.2.4.2), encoded by G_MBD0872033__46__1 or G_MBD0872032__46__1 or (G_MBD0872031__46__1 and G_MBD0872292__46__1 and G_MBD0872110__46__1 and G_MBD0868865__46__1 and G_MBD0872835__46__1).

Genes: G_MBD0872044__46__1, G_MBD0868585__46__1, G_MBD0866751__46__1, G_MBD0871894__46__1, G_MBD0871515__46__1, G_MBD0871200__46__1, G_MBD0872051__46__1, G_MBD0871581__46__1, G_MBD0867196__46__1, G_MBD0872033__46__1, G_MBD0872032__46__1, G_MBD0872031__46__1, G_MBD0872292__46__1, G_MBD0872110__46__1, G_MBD0868865__46__1, G_MBD0872835__46__1, G_MBD0870952__46__1, G_MBD0870951__46__1, G_MBD0869497__46__1, G_MBD0869483__46__1, G_MBD0870198__46__1, G_MBD0869522__46__1